Transport, extracellular in Cutibacterium acnes TypeIA2 P acn31 (part 2 of 3)
Subsystem of AGORA2 Cutibacterium acnes TypeIA2 P acn31, a genome-scale metabolic model of Cutibacterium acnes TypeIA2 P acn31, version 2.01. It holds 463 reactions and 122 genes.

155. L-cysteine reversible transport via proton symport
   L-cysteine [extracellular space] + H+ [extracellular space] ⇌ L-cysteine [cytosol] + H+ [cytosol]

156. transport of D-Glucuronate Deaminated Amiodarone Glucuronide (M14)
   Deaminated Amiodarone Glucuronide (M14) [extracellular space] → Deaminated Amiodarone Glucuronide (M14) [cytosol]
   Genes: 1114969.3.2391_58.peg

157. beta-glucuronidase reaction product export Deaminated Amiodarone (M5)
   Deaminated Amiodarone (M5) [cytosol] → Deaminated Amiodarone (M5) [extracellular space]

158. D-Alanine Transport via Proton Symport
   D-alanine [extracellular space] + H+ [extracellular space] ⇌ D-alanine [cytosol] + H+ [cytosol]
   Genes: (TIA2EST36_RS11290 or TIA2EST36_RS11295 or TIA2EST36_RS08105 or TIA2EST36_RS11215) or TIA2EST36_RS08745 or (unknown gene and (TIA2EST36_RS11215 or TIA2EST36_RS08105 or TIA2EST36_RS11295 or TIA2EST36_RS11290))

159. transport of D-Glucuronate Diclofenac Acyl Glucuronide
   Diclofenac Acyl Glucuronide [extracellular space] → Diclofenac Acyl Glucuronide [cytosol]
   Genes: 1114969.3.2391_58.peg

160. beta-glucuronidase reaction product export Diclofenac
   Diclofenac [cytosol] → Diclofenac [extracellular space]

161. transport of D-Glucuronate Di-N-Desethylamiodarone Glucuronide Conjugate (DDEA_Glc)
   Di-N-Desethylamiodarone Glucuronide Conjugate (DDEA_Glc) [extracellular space] → Di-N-Desethylamiodarone Glucuronide Conjugate (DDEA_Glc) [cytosol]
   Genes: 1114969.3.2391_58.peg

162. beta-glucuronidase reaction product export Di-N-Desethylamiodarone (DDEA)
   Di-N-Desethylamiodarone (DDEA) [cytosol] → Di-N-Desethylamiodarone (DDEA) [extracellular space]

163. transport of D-Glucuronate Desmethylastemozole Glucuronide
   Desmethylastemozole Glucuronide [extracellular space] → Desmethylastemozole Glucuronide [cytosol]
   Genes: 1114969.3.2391_58.peg

164. beta-glucuronidase reaction product export Desmethylastemizole
   Desmethylastemizole [cytosol] → Desmethylastemizole [extracellular space]

165. Gemcitabine (2,2-difluorodeoxycytidine) Purine nucleoside ABC transporter
   ATP [cytosol] + Gemcitabine [extracellular space] + H2O [cytosol] → ADP [cytosol] + Gemcitabine [cytosol] + H+ [cytosol] + phosphate [cytosol]

166. 2,2-Difluorodeoxyuridine export
   2,2-Difluorodeoxyuridine [cytosol] → 2,2-Difluorodeoxyuridine [extracellular space]

167. transport of D-Glucuronate Digoxin 16-Glucuronide
   Digoxin 16-Glucuronide [extracellular space] → Digoxin 16-Glucuronide [cytosol]
   Genes: 1114969.3.2391_58.peg

168. beta-glucuronidase reaction product export Digoxin
   Digoxin [cytosol] → Digoxin [extracellular space]

169. transport of D-Glucuronate Deleobuvir Glucuronide
   Deleobuvir Glucuronide [extracellular space] → Deleobuvir Glucuronide [cytosol]
   Genes: 1114969.3.2391_58.peg

170. beta-glucuronidase reaction product export Deleobuvir
   Deleobuvir [cytosol] → Deleobuvir [extracellular space]

171. beta-glucuronidase reaction product export 5-O-Desmethyl Donepezil
   5-O-Desmethyl Donepezil [cytosol] → 5-O-Desmethyl Donepezil [extracellular space]

172. beta-glucuronidase reaction product export 6-O-Desmethyldonepezil
   6-O-Desmethyldonepezil [cytosol] → 6-O-Desmethyldonepezil [extracellular space]

173. transport of D-Glucuronate Donepezil Metabolite M11
   Donepezil Metabolite M11 [extracellular space] → Donepezil Metabolite M11 [cytosol]
   Genes: 1114969.3.2391_58.peg

174. transport of D-Glucuronate Donepezil Metabolite M12
   Donepezil Metabolite M12 [extracellular space] → Donepezil Metabolite M12 [cytosol]
   Genes: 1114969.3.2391_58.peg

175. transport of D-Glucuronate Donepezil Metabolite M13
   Donepezil Metabolite M13 [extracellular space] → Donepezil Metabolite M13 [cytosol]
   Genes: 1114969.3.2391_58.peg

176. transport of D-Glucuronate Donepezil Metabolite M14
   Donepezil Metabolite M14 [extracellular space] → Donepezil Metabolite M14 [cytosol]
   Genes: 1114969.3.2391_58.peg

177. beta-glucuronidase reaction product export Donepezil Metabolite M9
   Donepezil Metabolite M9 [cytosol] → Donepezil Metabolite M9 [extracellular space]

178. transport of D-Glucuronate Etravarine Dihydroxylated Glucuronide
   Etravarine Dihydroxylated Glucuronide [extracellular space] → Etravarine Dihydroxylated Glucuronide [cytosol]
   Genes: 1114969.3.2391_58.peg

179. beta-glucuronidase reaction product export Etravarine Dihydroxylated (M4  M5  M6)
   Etravarine Dihydroxylated (M4, M5, M6) [cytosol] → Etravarine Dihydroxylated (M4, M5, M6) [extracellular space]

180. transport of D-Glucuronate Dihydroxyvoriconazole Glucuronide
   Dihydroxyvoriconazole Glucuronide [extracellular space] → Dihydroxyvoriconazole Glucuronide [cytosol]
   Genes: 1114969.3.2391_58.peg

181. beta-glucuronidase reaction product export Dihydroxyvoriconazole
   Dihydroxyvoriconazole [cytosol] → Dihydroxyvoriconazole [extracellular space]

182. Deoxyribose transport via ABC system
   ATP [cytosol] + 2-deoxy-D-ribose [extracellular space] + H2O [cytosol] → ADP [cytosol] + 2-deoxy-D-ribose [cytosol] + H+ [cytosol] + phosphate [cytosol]
   Genes: TIA2EST36_RS00080 and TIA2EST36_RS00090 and TIA2EST36_RS00085 and TIA2EST36_RS00100

183. d_Serine transport via proton symport
   H+ [extracellular space] + D-serine [extracellular space] ⇌ H+ [cytosol] + D-serine [cytosol]
   Genes: TIA2EST36_RS11295 or TIA2EST36_RS11290 or TIA2EST36_RS11215 or TIA2EST36_RS08105

184. transport of D-Glucuronate Dextrorphan O-Glucuronide
   Dextrorphan O-Glucuronide [extracellular space] → Dextrorphan O-Glucuronide [cytosol]
   Genes: 1114969.3.2391_58.peg

185. beta-glucuronidase reaction product export Dextrorphan
   Dextrorphan [cytosol] → Dextrorphan [extracellular space]

186. D-Lactate Transport via Proton Symport
   H+ [extracellular space] + D-lactate [extracellular space] ⇌ H+ [cytosol] + D-lactate [cytosol]

187. transport of D-Glucuronate Efavirenz Glucuronide
   Efavirenz Glucuronide [extracellular space] → Efavirenz Glucuronide [cytosol]
   Genes: 1114969.3.2391_58.peg

188. beta-glucuronidase reaction product export Efavirenz
   Efavirenz [cytosol] → Efavirenz [extracellular space]

189. transport of D-Glucuronate Eltrombopag Glucuronide (M2)
   Eltrombopag Glucuronide (M2) [extracellular space] → Eltrombopag Glucuronide (M2) [cytosol]
   Genes: 1114969.3.2391_58.peg

190. transport of D-Glucuronate Eltrombopag M3 (Glucuronide Conjugate)
   Eltrombopag M3 (Glucuronide Conjugate) [extracellular space] → Eltrombopag M3 (Glucuronide Conjugate) [cytosol]
   Genes: 1114969.3.2391_58.peg

191. transport of D-Glucuronate Eltrombopag M4 (Glucuronide Conjugate)
   Eltrombopag M4 (Glucuronide Conjugate) [extracellular space] → Eltrombopag M4 (Glucuronide Conjugate) [cytosol]
   Genes: 1114969.3.2391_58.peg

192. beta-glucuronidase reaction product export Eltrombopag
   Eltrombopag [cytosol] → Eltrombopag [extracellular space]

193. beta-glucuronidase reaction product export estradiol
   Estradiol c [cytosol] → Estradiol c [extracellular space]

194. Transport of estradiol-17-glucuronide
   17beta-estradiol 3-glucosiduronic acid [extracellular space] → 17beta-estradiol 3-glucosiduronic acid [cytosol]
   Genes: 1114969.3.2391_58.peg

195. beta-glucuronidase reaction product export estriol
   Estriol c [cytosol] → Estriol c [extracellular space]

196. beta-glucuronidase reaction product export estrone
   Estrone cytosol [cytosol] → Estrone cytosol [extracellular space]

197. Transport of Estrone-3-glucuronide
   estrone 3-glucosiduronic acid [extracellular space] → estrone 3-glucosiduronic acid [cytosol]
   Genes: 1114969.3.2391_58.peg

198. transport of D-Glucuronate Ezetimibe Glucuronide
   Ezetimibe Glucuronide [extracellular space] → Ezetimibe Glucuronide [cytosol]
   Genes: 1114969.3.2391_58.peg

199. beta-glucuronidase reaction product export Ezetimibe
   Ezetimibe [cytosol] → Ezetimibe [extracellular space]

200. iron (II) transport via ABC system
   ATP [cytosol] + Fe2+ [extracellular space] + H2O [cytosol] → ADP [cytosol] + Fe2+ [cytosol] + H+ [cytosol] + phosphate [cytosol]
   Genes: TIA2EST36_RS08280

201. iron (III) transport via ABC system, EC 3.6.3.30
   ATP [cytosol] + Fe3+ [extracellular space] + H2O [cytosol] → ADP [cytosol] + Fe3+ [cytosol] + H+ [cytosol] + phosphate [cytosol]

202. iron (III) dicitrate transport via ABC system
   ATP [cytosol] + 2 Citrate [extracellular space] + Fe3+ [extracellular space] + H2O [cytosol] → ADP [cytosol] + 2 Citrate [cytosol] + Fe3+ [cytosol] + H+ [cytosol] + phosphate [cytosol]
   Genes: TIA2EST36_RS08790 or TIA2EST36_RS03310

203. formate transport via diffusion
   Formate [extracellular space] ⇌ Formate [cytosol]

204. D-fructose transport via PEP:Pyr PTS
   D-Fructose [extracellular space] + Phosphoenolpyruvate [cytosol] → D-Fructose 1-phosphate [cytosol] + Pyruvate [cytosol]
   Genes: (TIA2EST36_RS11035 or TIA2EST36_RS00735) and unknown gene and TIA2EST36_RS00735 and TIA2EST36_RS01770 and TIA2EST36_RS00735

205. transport of D-Glucuronate fluvstatin-glucuronide
   fluvstatin-glucuronide [extracellular space] → fluvstatin-glucuronide [cytosol]
   Genes: 1114969.3.2391_58.peg

206. transport of D-Glucuronate des-isopropyl-dihydro-fluvastatin-tetranor-glucuronide
   des-isopropyl-dihydro-fluvastatin-tetranor-glucuronide [extracellular space] → des-isopropyl-dihydro-fluvastatin-tetranor-glucuronide [cytosol]
   Genes: 1114969.3.2391_58.peg

207. beta-glucuronidase reaction product export des-isopropyl-dihydro-fluvastatin-tetranor
   des-isopropyl-dihydro-fluvastatin-tetranor [cytosol] → des-isopropyl-dihydro-fluvastatin-tetranor [extracellular space]

208. beta-glucuronidase reaction product export fluvastatin
   fluvastatin [cytosol] → fluvastatin [extracellular space]

209. Galactitol transport via PEP:Pyr PTS
   galactitol [extracellular space] + Phosphoenolpyruvate [cytosol] → Galactitol 1-phosphate [cytosol] + Pyruvate [cytosol]
   Genes: TIA2EST36_RS01770 and (TIA2EST36_RS00115 or TIA2EST36_RS01840) and unknown gene and TIA2EST36_RS00120 and (TIA2EST36_RS01845 or TIA2EST36_RS01795)

210. D-galactose transport via ABC system, EC 3.6.3.17
   ATP [cytosol] + D-Galactose [extracellular space] + H2O [cytosol] → ADP [cytosol] + D-Galactose [cytosol] + H+ [cytosol] + phosphate [cytosol]

211. Galactose Transport (Uniport)
   D-Galactose [extracellular space] ⇌ D-Galactose [cytosol]

212. D-Galactose Transport via Proton Symport
   D-Galactose [extracellular space] + 2 H+ [extracellular space] → D-Galactose [cytosol] + 2 H+ [cytosol]
   Genes: TIA2EST36_RS06025

213. D-glucosamine transport via PEP:Pyr PTS
   D-Glucosamine [extracellular space] + Phosphoenolpyruvate [cytosol] → D-Glucosamine 6-phosphate [cytosol] + Pyruvate [cytosol]
   Genes: unknown gene and TIA2EST36_RS01770

214. Glycoaldehydye reversible transport
   glycolaldehyde [extracellular space] ⇌ glycolaldehyde [cytosol]

215. transport of D-Glucuronate glucuronide-conjugate of 3-methoxy-acetaminophen
   glucuronide-conjugate of 3-methoxy-acetaminophen [extracellular space] → glucuronide-conjugate of 3-methoxy-acetaminophen [cytosol]
   Genes: 1114969.3.2391_58.peg

216. glucuronate transport in via proton symport
   D-glucuronate [extracellular space] + H+ [extracellular space] ⇌ D-glucuronate [cytosol] + H+ [cytosol]

217. D-glucose transport via PEP:Pyr PTS
   D-glucose [extracellular space] + Phosphoenolpyruvate [cytosol] → D-Glucose 6-phosphate [cytosol] + Pyruvate [cytosol]
   Genes: (unknown gene and TIA2EST36_RS01500 and unknown genes and TIA2EST36_RS01770 and TIA2EST36_RS01500)

218. D-glucose transport in via proton symport
   D-glucose [extracellular space] + H+ [extracellular space] → D-glucose [cytosol] + H+ [cytosol]
   Genes: TIA2EST36_RS06025

219. transport of D-Glucuronate Galantamine Glucuronide
   Galantamine Glucuronide [extracellular space] → Galantamine Glucuronide [cytosol]
   Genes: 1114969.3.2391_58.peg

220. beta-glucuronidase reaction product export Galantamine
   Galantamine [cytosol] → Galantamine [extracellular space]

221. Glycyl-L-asparagine transport via ABC system
   ATP [cytosol] + Glycyl-L-asparagine [extracellular space] + H2O [cytosol] → ADP [cytosol] + Glycyl-L-asparagine [cytosol] + H+ [cytosol] + phosphate [cytosol]
   Genes: TIA2EST36_RS10610 or (TIA2EST36_RS10605 or TIA2EST36_RS06335) or TIA2EST36_RS07335 or TIA2EST36_RS10590

222. Glycyl-L-aspartate transport via ABC system
   ATP [cytosol] + Glycyl-L-aspartate [extracellular space] + H2O [cytosol] → ADP [cytosol] + Glycyl-L-aspartate [cytosol] + H+ [cytosol] + phosphate [cytosol]
   Genes: TIA2EST36_RS10610 or (TIA2EST36_RS06335 or TIA2EST36_RS10605) or TIA2EST36_RS07335 or TIA2EST36_RS10590

223. Glycine betaine transport via ABC system
   ATP [cytosol] + glycine betaine [extracellular space] + H2O [cytosol] → ADP [cytosol] + glycine betaine [cytosol] + H+ [cytosol] + phosphate [cytosol]
   Genes: (TIA2EST36_RS02015 or TIA2EST36_RS07420) or TIA2EST36_RS02000 or TIA2EST36_RS02005

224. sn-Glycerol 3-phosphate transport via ABC system, EC 3.6.3.20
   ATP [cytosol] + Glycerol 3-phosphate [extracellular space] + H2O [cytosol] → ADP [cytosol] + Glycerol 3-phosphate [cytosol] + H+ [cytosol] + phosphate [cytosol]
   Genes: TIA2EST36_RS01955

225. Gly-Cys ABC transporter
   ATP [cytosol] + Gly-Cys [extracellular space] + H2O [cytosol] → ADP [cytosol] + Gly-Cys [cytosol] + H+ [cytosol] + phosphate [cytosol]
   Genes: TIA2EST36_RS10610 or (TIA2EST36_RS06335 or TIA2EST36_RS10605) or TIA2EST36_RS07335 or TIA2EST36_RS10590

226. Glycerol Transport via Channel
   Glycerol [cytosol] ⇌ Glycerol [extracellular space]
   Genes: TIA2EST36_RS11395

227. Glycyl-L-glutamine transport via ABC system
   ATP [cytosol] + Glycyl-L-glutamine [extracellular space] + H2O [cytosol] → ADP [cytosol] + Glycyl-L-glutamine [cytosol] + H+ [cytosol] + phosphate [cytosol]
   Genes: TIA2EST36_RS10610 or (TIA2EST36_RS10605 or TIA2EST36_RS06335) or TIA2EST36_RS07335 or TIA2EST36_RS10590

228. Glycyl-L-glutamate transport via ABC system
   ATP [cytosol] + Glycyl-L-glutamate [extracellular space] + H2O [cytosol] → ADP [cytosol] + Glycyl-L-glutamate [cytosol] + H+ [cytosol] + phosphate [cytosol]
   Genes: TIA2EST36_RS10610 or (TIA2EST36_RS06335 or TIA2EST36_RS10605) or TIA2EST36_RS07335 or TIA2EST36_RS10590

229. Transport of Glycylleucine by the Apical Pept1 Amino Acid Transporters
   Glycylleucine [extracellular space] + H+ [extracellular space] → Glycylleucine [cytosol] + H+ [cytosol]
   Genes: TIA2EST36_RS10610 or (TIA2EST36_RS10605 or TIA2EST36_RS06335) or TIA2EST36_RS07335 or TIA2EST36_RS10590

230. Glycyl-L-methionine transport via ABC system
   ATP [cytosol] + Glycyl-L-methionine [extracellular space] + H2O [cytosol] → ADP [cytosol] + Glycyl-L-methionine [cytosol] + H+ [cytosol] + phosphate [cytosol]
   Genes: TIA2EST36_RS10610 or (TIA2EST36_RS06335 or TIA2EST36_RS10605) or TIA2EST36_RS07335 or TIA2EST36_RS10590

231. Glycyl-L-phenylalanine transport via ABC system
   ATP [cytosol] + Glycylphenylalanine [extracellular space] + H2O [cytosol] → ADP [cytosol] + Glycylphenylalanine [cytosol] + H+ [cytosol] + phosphate [cytosol]
   Genes: TIA2EST36_RS10610 or (TIA2EST36_RS10605 or TIA2EST36_RS06335) or TIA2EST36_RS07335 or TIA2EST36_RS10590

232. Glycyl-L-proline transport via ABC system
   ATP [cytosol] + Glycylproline [extracellular space] + H2O [cytosol] → ADP [cytosol] + Glycylproline [cytosol] + H+ [cytosol] + phosphate [cytosol]
   Genes: TIA2EST36_RS10610 or (TIA2EST36_RS10605 or TIA2EST36_RS06335) or TIA2EST36_RS07335 or TIA2EST36_RS10590

233. Glycyl-L-tyrosine transport via ABC system
   ATP [cytosol] + Glycyl-L-tyrosine [extracellular space] + H2O [cytosol] → ADP [cytosol] + Glycyl-L-tyrosine [cytosol] + H+ [cytosol] + phosphate [cytosol]
   Genes: TIA2EST36_RS10610 or (TIA2EST36_RS10605 or TIA2EST36_RS06335) or TIA2EST36_RS07335 or TIA2EST36_RS10590

234. Glycine Reversible Transport via Proton Symport
   Glycine [extracellular space] + H+ [extracellular space] ⇌ Glycine [cytosol] + H+ [cytosol]
   Genes: 1114969.3.1687_7.peg or 1114969.3.2321_7.peg or 1114969.3.2339_7.peg or 1114969.3.2340_7.peg

235. transport of D-Glucuronate Gemfibrozil 1-O-Beta-Glucuronide
   Gemfibrozil 1-O-Beta-Glucuronide [extracellular space] → Gemfibrozil 1-O-Beta-Glucuronide [cytosol]
   Genes: 1114969.3.2391_58.peg

236. transport of D-Glucuronate M3 Glucuronide
   M3 Glucuronide [extracellular space] → M3 Glucuronide [cytosol]
   Genes: 1114969.3.2391_58.peg

237. beta-glucuronidase reaction product export Gemfibrozil M3 (Benzoic Acid Metabolite)
   Gemfibrozil M3 (Benzoic Acid Metabolite) [cytosol] → Gemfibrozil M3 (Benzoic Acid Metabolite) [extracellular space]

238. transport of D-Glucuronate M2 Glucuronide
   M2 Glucuronide [extracellular space] → M2 Glucuronide [cytosol]
   Genes: 1114969.3.2391_58.peg

239. beta-glucuronidase reaction product export Gemfibrozil M2 (Benzyl Alcohol Metabolite)
   Gemfibrozil M2 (Benzyl Alcohol Metabolite) [cytosol] → Gemfibrozil M2 (Benzyl Alcohol Metabolite) [extracellular space]

240. transport of D-Glucuronate M1 Glucuronide
   M1 Glucuronide [extracellular space] → M1 Glucuronide [cytosol]
   Genes: 1114969.3.2391_58.peg

241. beta-glucuronidase reaction product export Gemfibrozil M1 (4-Ring Hydroxylated Metabolite)
   Gemfibrozil M1 (4-Ring Hydroxylated Metabolite) [cytosol] → Gemfibrozil M1 (4-Ring Hydroxylated Metabolite) [extracellular space]

242. beta-glucuronidase reaction product export Gemfibrozil
   Gemfibrozil [cytosol] → Gemfibrozil [extracellular space]

243. transport of D-Glucuronate glucuronide-thiomethyl-acetaminophen conjugate
   glucuronide-thiomethyl-acetaminophen conjugate [extracellular space] → glucuronide-thiomethyl-acetaminophen conjugate [cytosol]
   Genes: 1114969.3.2391_58.peg

244. H2O Transport via Diffusion
   H2O [extracellular space] ⇌ H2O [cytosol]

245. Heme transport via ABC system, EC 3.6.3.41
   ATP [cytosol] + H2O [cytosol] + Protoheme [extracellular space] → ADP [cytosol] + H+ [cytosol] + Protoheme [cytosol] + phosphate [cytosol]

246. Mercury (Hg+2) ABC transporter
   ATP [cytosol] + H2O [cytosol] + Hg2+ [cytosol] → ADP [cytosol] + H+ [cytosol] + Hg2+ [extracellular space] + phosphate [cytosol]
   Genes: TIA2EST36_RS11080 or TIA2EST36_RS03485

247. Hydroxymethylpyrimidine transport via ABC
   4-Amino-5-hydroxymethyl-2-methylpyrimidine [extracellular space] + ATP [cytosol] + H2O [cytosol] → 4-Amino-5-hydroxymethyl-2-methylpyrimidine [cytosol] + ADP [cytosol] + H+ [cytosol] + phosphate [cytosol]
   Genes: 1114969.3.171_26.peg or 1114969.3.172_29_28.peg or 1114969.3.172_29_28.peg

248. transport of D-Glucuronate Hesperetin 3 7-Diglucuronide
   Hesperetin 3,7-Diglucuronide [extracellular space] → Hesperetin 3,7-Diglucuronide [cytosol]
   Genes: 1114969.3.2391_58.peg

249. transport of D-Glucuronate Hesperetin 3-O-Glucuronide 7-Sulfate
   Hesperetin 3-O-Glucuronide 7-Sulfate [extracellular space] → Hesperetin 3-O-Glucuronide 7-Sulfate [cytosol]
   Genes: 1114969.3.2391_58.peg

250. beta-glucuronidase reaction product export Hesperetin 3-O-Sulfate
   Hesperetin 3-O-Sulfate [cytosol] → Hesperetin 3-O-Sulfate [extracellular space]

251. transport of D-Glucuronate Hesperetin 7-O-Glucuronide 3-Sulfate
   Hesperetin 7-O-Glucuronide 3-Sulfate [extracellular space] → Hesperetin 7-O-Glucuronide 3-Sulfate [cytosol]
   Genes: 1114969.3.2391_58.peg

252. beta-glucuronidase reaction product export Hesperetin 7-O-Sulfate
   Hesperetin 7-O-Sulfate [cytosol] → Hesperetin 7-O-Sulfate [extracellular space]

253. beta-glucuronidase reaction product export Hesperetin
   Hesperetin [cytosol] → Hesperetin [extracellular space]

254. Hypoxanthine Transport
   Hypoxanthine [extracellular space] ⇌ Hypoxanthine [cytosol]
   Genes: TIA2EST36_RS02385

255. transport of D-Glucuronate ibuprofen acyl glucuronide
   ibuprofen acyl glucuronide [extracellular space] → ibuprofen acyl glucuronide [cytosol]
   Genes: 1114969.3.2391_58.peg

256. beta-glucuronidase reaction product export ibuprofen-S
   ibuprofen-S [cytosol] → ibuprofen-S [extracellular space]

257. L-isoleucine reversible transport via proton symport
   H+ [extracellular space] + L-isoleucine [extracellular space] ⇌ H+ [cytosol] + L-isoleucine [cytosol]
   Genes: TIA2EST36_RS09985

258. Transport of L-Isoleucine  via Sodium Symport
   L-isoleucine [extracellular space] + Sodium [extracellular space] → L-isoleucine [cytosol] + Sodium [cytosol]
   Genes: 1114969.3.2071_27.peg

259. transport of D-Glucuronate Indomethacin Glucuronide
   Indomethacin Glucuronide [extracellular space] → Indomethacin Glucuronide [cytosol]
   Genes: 1114969.3.2391_58.peg

260. beta-glucuronidase reaction product export Indomethacin
   Indomethacin [cytosol] → Indomethacin [extracellular space]

261. Indole transport via proton symport, reversible
   H+ [extracellular space] + Indole [extracellular space] ⇌ H+ [cytosol] + Indole [cytosol]

262. Transport of Inositol via Proton Symport, EC 2.6.1.42
   H+ [extracellular space] + myo-inositol [extracellular space] ⇌ H+ [cytosol] + myo-inositol [cytosol]
   Genes: TIA2EST36_RS02310

263. transport of D-Glucuronate Indanyl Glucuronide M1
   Indanyl Glucuronide M1 [extracellular space] → Indanyl Glucuronide M1 [cytosol]
   Genes: 1114969.3.2391_58.peg

264. beta-glucuronidase reaction product export Indinavir
   Indinavir [cytosol] → Indinavir [extracellular space]

265. transport of D-Glucuronate Isosorbide 5-Mononitrate 2-Beta-D-Glucuronide
   Isosorbide 5-Mononitrate 2-Beta-D-Glucuronide [extracellular space] → Isosorbide 5-Mononitrate 2-Beta-D-Glucuronide [cytosol]
   Genes: 1114969.3.2391_58.peg

266. beta-glucuronidase reaction product export Isosorbide 5-Mononitrate
   Isosorbide 5-Mononitrate [cytosol] → Isosorbide 5-Mononitrate [extracellular space]

267. transport of D-Glucuronate Ketoprofen Glucuronide
   Ketoprofen Glucuronide [extracellular space] → Ketoprofen Glucuronide [cytosol]
   Genes: 1114969.3.2391_58.peg

268. beta-glucuronidase reaction product export Ketoprofen (2-(3-Benzoylphenyl)Propionic Acid)
   Ketoprofen (2-(3-Benzoylphenyl)Propionic Acid) [cytosol] → Ketoprofen (2-(3-Benzoylphenyl)Propionic Acid) [extracellular space]

269. Lactulose transport via proton symport
   H+ [extracellular space] + Lactulose [extracellular space] ⇌ H+ [cytosol] + Lactulose [cytosol]

270. L-leucine reversible transport via proton symport
   H+ [extracellular space] + L-leucine [extracellular space] ⇌ H+ [cytosol] + L-leucine [cytosol]
   Genes: TIA2EST36_RS09985

271. Transport of L-Leucine via Sodium Symport
   L-leucine [extracellular space] + Sodium [extracellular space] → L-leucine [cytosol] + Sodium [cytosol]
   Genes: 1114969.3.2071_27.peg

272. beta-glucuronidase reaction product export Losartan-E3174/ losartan-M6
   Losartan-E3174/ losartan-M6 [cytosol] → Losartan-E3174/ losartan-M6 [extracellular space]

273. transport of D-Glucuronate Losartan-N1-glucuronide
   Losartan-N1-glucuronide [extracellular space] → Losartan-N1-glucuronide [cytosol]
   Genes: 1114969.3.2391_58.peg

274. transport of D-Glucuronate Losartan-M4 (glucuronide derivative)
   Losartan-M4 (glucuronide derivative) [extracellular space] → Losartan-M4 (glucuronide derivative) [cytosol]
   Genes: 1114969.3.2391_58.peg

275. transport of D-Glucuronate Losartan-N2-glucuronide / Losartan-M7
   Losartan-N2-glucuronide / Losartan-M7 [extracellular space] → Losartan-N2-glucuronide / Losartan-M7 [cytosol]
   Genes: 1114969.3.2391_58.peg

276. beta-glucuronidase reaction product export Losartan
   Losartan [cytosol] → Losartan [extracellular space]

277. L-Lactate Reversible Transport via Proton Symport
   H+ [extracellular space] + L-lactate [extracellular space] ⇌ H+ [cytosol] + L-lactate [cytosol]
   Genes: TIA2EST36_RS00850

278. maltohexaose transport via ABC system
   ATP [cytosol] + H2O [cytosol] + Maltohexaose [extracellular space] → ADP [cytosol] + H+ [cytosol] + Maltohexaose [cytosol] + phosphate [cytosol]
   Genes: (TIA2EST36_RS07785 or TIA2EST36_RS08185) or (TIA2EST36_RS01985 or TIA2EST36_RS07795 or TIA2EST36_RS07790 or TIA2EST36_RS08190) or (TIA2EST36_RS07780 or TIA2EST36_RS08180)

279. Maltotriose transport via ABC system, EC 3.6.3
   ATP [cytosol] + H2O [cytosol] + maltotriose [extracellular space] → ADP [cytosol] + H+ [cytosol] + maltotriose [cytosol] + phosphate [cytosol]
   Genes: unknown gene and (TIA2EST36_RS07780 or TIA2EST36_RS08180) and (TIA2EST36_RS08185 or TIA2EST36_RS07785) and (TIA2EST36_RS08190 or TIA2EST36_RS07790 or TIA2EST36_RS07795 or TIA2EST36_RS01985)

280. maltose transport via ABC system, EC 3.6.3.19
   ATP [cytosol] + H2O [cytosol] + Maltose [extracellular space] → ADP [cytosol] + H+ [cytosol] + Maltose [cytosol] + phosphate [cytosol]
   Genes: (TIA2EST36_RS07785 or TIA2EST36_RS08185) and (TIA2EST36_RS01985 or TIA2EST36_RS07795 or TIA2EST36_RS08190 or TIA2EST36_RS07790) and (TIA2EST36_RS07780 or TIA2EST36_RS08180)

281. maltose transport via PEP:Pyr PTS
   Maltose [extracellular space] + Phosphoenolpyruvate [cytosol] → Maltose 6-phosphate [cytosol] + Pyruvate [cytosol]
   Genes: unknown genes and TIA2EST36_RS01770

282. mannose transport via ABC transporter
   ATP [cytosol] + H2O [cytosol] + D-Mannose [extracellular space] → ADP [cytosol] + H+ [cytosol] + D-Mannose [cytosol] + phosphate [cytosol]

283. D-mannose transport via PEP:Pyr PTS
   D-Mannose [extracellular space] + Phosphoenolpyruvate [cytosol] → D-Mannose 6-phosphate [cytosol] + Pyruvate [cytosol]
   Genes: TIA2EST36_RS11040 and TIA2EST36_RS11040 and TIA2EST36_RS01770 and TIA2EST36_RS11040 and unknown gene

284. transport of D-Glucuronate Midazolam-glucuronide
   Midazolam-Glucuronide [extracellular space] → Midazolam-Glucuronide [cytosol]
   Genes: 1114969.3.2391_58.peg

285. transport of D-Glucuronate Midazolam Glucuronide
   Midazolam Glucuronide [extracellular space] → Midazolam Glucuronide [cytosol]
   Genes: 1114969.3.2391_58.peg

286. beta-glucuronidase reaction product export Midazolam
   Midazolam [cytosol] → Midazolam [extracellular space]

287. L-methionyl-L-alanine transport via ABC system
   ATP [cytosol] + H2O [cytosol] + L-methionyl-L-alanine [extracellular space] → ADP [cytosol] + H+ [cytosol] + L-methionyl-L-alanine [cytosol] + phosphate [cytosol]
   Genes: TIA2EST36_RS10610 or (TIA2EST36_RS10605 or TIA2EST36_RS06335) or TIA2EST36_RS07335 or TIA2EST36_RS10590

288. D-methionine transport via ABC system
   ATP [cytosol] + H2O [cytosol] + D-Methionine [extracellular space] → ADP [cytosol] + H+ [cytosol] + D-Methionine [cytosol] + phosphate [cytosol]
   Genes: unknown gene and TIA2EST36_RS08690 and (WP_002515988.1 or TIA2EST36_RS08680)

289. L-methionine S-oxide transport via ABC system
   ATP [cytosol] + H2O [cytosol] + L-Methionine Sulfoxide [extracellular space] → ADP [cytosol] + H+ [cytosol] + L-Methionine Sulfoxide [cytosol] + phosphate [cytosol]
   Genes: (TIA2EST36_RS08680 or WP_002515988.1) and unknown gene and TIA2EST36_RS08690

290. L-methionine R-oxide transport via ABC system
   ATP [cytosol] + H2O [cytosol] + L-methionine-R-sulfoxide [extracellular space] → ADP [cytosol] + H+ [cytosol] + L-methionine-R-sulfoxide [cytosol] + phosphate [cytosol]
   Genes: (WP_002515988.1 or TIA2EST36_RS08680) and TIA2EST36_RS08690 and unknown gene

291. L-methionine transport via ABC system
   ATP [cytosol] + H2O [cytosol] + L-methionine [extracellular space] → ADP [cytosol] + H+ [cytosol] + L-methionine [cytosol] + phosphate [cytosol]
   Genes: 1114969.3.1807_25.peg or 1114969.3.1808_23.peg or 1114969.3.1809_24.peg

292. transport of D-Glucuronate Misonidazole Glucuronide
   Misonidazole Glucuronide [extracellular space] → Misonidazole Glucuronide [cytosol]
   Genes: 1114969.3.2391_58.peg

293. beta-glucuronidase reaction product export Misonidazole
   Misonidazole [cytosol] → Misonidazole [extracellular space]

294. Menaquinone Secretion/ Uptake (Menaquinone 8)
   Menaquinone 8 [cytosol] ⇌ Menaquinone 8 [extracellular space]

295. mannitol transport via PEP:Pyr PTS
   D-Mannitol [extracellular space] + Phosphoenolpyruvate [cytosol] → D-Mannitol 1-phosphate [cytosol] + Pyruvate [cytosol]
   Genes: TIA2EST36_RS01770 and unknown genes

296. manganese transport in via proton symport
   H+ [extracellular space] + Mn2+ [extracellular space] → H+ [cytosol] + Mn2+ [cytosol]
   Genes: TIA2EST36_RS10005

297. transport of D-Glucuronate Morphine 3-Glucuronide
   Morphine 3-Glucuronide [extracellular space] → Morphine 3-Glucuronide [cytosol]
   Genes: 1114969.3.2391_58.peg

298. transport of D-Glucuronate Morphine 6-Glucuronide
   Morphine 6-Glucuronide [extracellular space] → Morphine 6-Glucuronide [cytosol]
   Genes: 1114969.3.2391_58.peg

299. beta-glucuronidase reaction product export Morphine
   Morphine [cytosol] → Morphine [extracellular space]

300. transport of D-Glucuronate Metronidazole Beta-D-Glucuronide
   Metronidazole Beta-D-Glucuronide [extracellular space] → Metronidazole Beta-D-Glucuronide [cytosol]
   Genes: 1114969.3.2391_58.peg

301. beta-glucuronidase reaction product export Metronidazole
   Metronidazole [cytosol] → Metronidazole [extracellular space]